Alternate Carbon Metabolism in an organism or community that the file does not name
Subsystem of YT_bin_39_pep (JianfengLiu1/Biohydrogen_GEMs_iMeta), a genome-scale metabolic model of an organism or community that the file does not name. It holds 64 reactions and 41 genes.
The model file names no subsystems; reactions are grouped by the subsystem or pathway that their identifiers have in BiGG, VMH, KEGG or MetaCyc, so a group may be only a fragment of its pathway.

- N-acetylmuramate 6-phosphate + H2O => N-Acetyl-D-glucosamine 6-phosphate + D-Lactate in the cytosol. N-acetylmuramate 6-phosphate hydrolase (EC 4.2.1.126), no gene assigned.
- Cyclic diguanosine monophosphate + H2O => 5-Phosphoguanylyl(3->5)guanosine + H+ in the cytosol. 3,5-cyclic-nucleotide phosphodiesterase, encoded by YT_bin_39_GM001619.
- Glycerol 3-phosphate + NADP+ <=> Dihydroxyacetone phosphate + H+ + NADPH in the cytosol. Glycerol-3-phosphate dehydrogenase (NADP) (EC 1.1.1.94), encoded by YT_bin_39_GM001022.
- Dihydroxyacetone phosphate + H2O => Dihydroxyacetone + Phosphate in the cytosol. Alkaline phosphatase (EC 3.1.3.1, 3.1.3.2), encoded by YT_bin_39_GM000996.
- Dihydroxyacetone + Phosphoenolpyruvate => Dihydroxyacetone phosphate + Pyruvate in the cytosol. Dihydroxyacetone phosphotransferase (EC 2.7.1.121), encoded by YT_bin_39_GM000670 or (YT_bin_39_GM000670 and YT_bin_39_GM000671).
- D-Tagatose 1,6-biphosphate <=> Dihydroxyacetone phosphate + Glyceraldehyde 3-phosphate in the cytosol. Tagatose-bisphosphate aldolase (EC 4.1.2.40), no gene assigned.
- Methylisocitrate <=> Pyruvate + Succinate in the cytosol. Methylisocitrate lyase (EC 4.1.3.30), no gene assigned.
- Galactitol 1-phosphate + NAD+ <=> H+ + NADH + D-Tagatose 6-phosphate in the cytosol. Galactitol-1-phosphate dehydrogenase (EC 1.1.1.251), encoded by YT_bin_39_GM000763.
- ATP + D-Tagatose 6-phosphate => ADP + H+ + D-Tagatose 1,6-biphosphate in the cytosol. Phosphofructokinase (EC 2.7.1.11, 2.7.1.144, 2.7.1.56), encoded by YT_bin_39_GM000442.
- L-Glutamate + Glyoxylate => 2-Oxoglutarate + Glycine in the cytosol. Glycine transaminase (EC 2.6.1.4, 2.6.1.44), encoded by YT_bin_39_GM000102.
- D-Galacturonate <=> D-Tagaturonate in the cytosol. Glucuronate isomerase (D-galacturonate) (EC 5.3.1.12), encoded by YT_bin_39_GM000489.
- ATP + D-Mannose => ADP + H+ + D-Mannose 6-phosphate in the cytosol. Hexokinase (D-mannose:ATP) (EC 2.7.1.1, 2.7.1.7), encoded by YT_bin_39_GM001182.
- D-Mannose 6-phosphate <=> D-Fructose 6-phosphate in the cytosol. Mannose-6-phosphate isomerase (EC 5.3.1.8), no gene assigned.
- D-Mannose 1-phosphate <=> D-Mannose 6-phosphate in the cytosol. Phosphomannomutase (EC 5.4.2.8), encoded by YT_bin_39_GM000502 or YT_bin_39_GM001773.
- Hydroxypyruvate <=> 2-Hydroxy-3-oxopropanoate in the cytosol. Hydroxypyruvate isomerase (EC 5.3.1.22), no gene assigned.
- 2-Hydroxy-3-oxopropanoate + H+ + NADH <=> (R)-Glycerate + NAD+ in the cytosol. Tartronate semialdehyde reductase (EC 1.1.1.60), encoded by YT_bin_39_GM000673.
- H+ + Hydroxypyruvate + NADH => (R)-Glycerate + NAD+ in the cytosol. Hydroxypyruvate reductase (NADH) (EC 1.1.1.26, 1.1.1.29, 1.1.1.81), encoded by YT_bin_39_GM001771 or YT_bin_39_GM002160.
- H+ + Hydroxypyruvate + NADPH => (R)-Glycerate + NADP+ in the cytosol. Hydroxypyruvate reductase (NADPH) (EC 1.1.1.79, 1.1.1.81), encoded by YT_bin_39_GM001771.
- H2O + Lactose => D-Galactose + D-Glucose in the cytosol. B-galactosidase (EC 3.2.1.108, 3.2.1.23), encoded by YT_bin_39_GM000567.
- ATP + D-Galactose <=> ADP + Alpha-D-Galactose 1-phosphate + H+ in the cytosol. Galactokinase (EC 2.7.1.6), encoded by YT_bin_39_GM000796.
- D-Glucose <=> D-Fructose in the cytosol. Xylose isomerase (EC 5.3.1.5), encoded by YT_bin_39_GM002057.
- ATP + D-Fructose => ADP + D-Fructose 6-phosphate + H+ in the cytosol. Hexokinase (D-fructose:ATP) (EC 2.7.1.1, 2.7.1.4), encoded by YT_bin_39_GM001182.
- H2O + Lactose => D-Galactose + D-Glucose in the periplasm. B-galactosidase (EC 3.2.1.108, 3.2.1.23), encoded by YT_bin_39_GM000181.
- Alpha-D-Ribose 1-phosphate <=> Alpha-D-Ribose 5-phosphate in the cytosol. Phosphopentomutase (EC 5.4.2.2, 5.4.2.7), encoded by YT_bin_39_GM000502.
- 2-Deoxy-D-ribose 1-phosphate <=> 2-Deoxy-D-ribose 5-phosphate in the cytosol. Phosphopentomutase 2 (deoxyribose) (EC 5.4.2.7), no gene assigned.
- 2-Deoxy-D-ribose 5-phosphate => Acetaldehyde + Glyceraldehyde 3-phosphate in the cytosol. Deoxyribose-phosphate aldolase (EC 4.1.2.4), encoded by YT_bin_39_GM001013.
- H2O + D-Ribulose 5-phosphate => Phosphate + D-Ribulose in the cytosol. Ribulose-5-Phosphate Phosphatase, no gene assigned.
- UDPglucose <=> UDPgalactose in the cytosol. UDPglucose 4-epimerase (EC 5.1.3.2), encoded by YT_bin_39_GM000182 or YT_bin_39_GM001185 or YT_bin_39_GM001855.
- FAD + Pentanoyl-CoA <=> FADH2 + Pent-2-enoyl-CoA in the cytosol. Acyl-CoA dehydrogenase (pentanoyl-CoA), encoded by YT_bin_39_GM001594.
- D-Xylose <=> D-Xylulose in the cytosol. Xylose isomerase (EC 5.3.1.5), encoded by YT_bin_39_GM002057.
- ATP + D-Xylulose => ADP + H+ + D-Xylulose 5-phosphate in the cytosol. Xylulokinase (EC 2.7.1.17), encoded by YT_bin_39_GM001762 or YT_bin_39_GM002056.
- L-Ribulose 5-phosphate <=> D-Xylulose 5-phosphate in the cytosol. L-ribulose-phosphate 4-epimerase (EC 5.1.3.4), encoded by YT_bin_39_GM001763.
- ATP + L-Xylulose => ADP + H+ + L-Xylulose 5-phosphate in the cytosol. L-xylulokinase (EC 2.7.1.53), encoded by YT_bin_39_GM001762.
- L-Xylulose 5-phosphate => L-Ribulose 5-phosphate in the cytosol. L-xylulose 5-phosphate 3-epimerase (EC 5.-.-.-, 5.1.3.22), no gene assigned.
- 5-Dehydro-D-gluconate + H+ + NADPH => D-Gluconate + NADP+ in the cytosol. 5-dehydro-D-gluconate reductase (EC 1.1.1.69), encoded by YT_bin_39_GM000486.
- D-Gluconate + NAD+ <=> 5-Dehydro-D-gluconate + H+ + NADH in the cytosol. 5-keto-D-gluconate 5-reductase, encoded by YT_bin_39_GM000486.
- ATP + D-Gluconate => 6-Phospho-D-gluconate + ADP + H+ in the cytosol. Gluconokinase (EC 2.7.1.12), no gene assigned.
- ATP + CoA + Propionate (n-C3:0) => ADP + Phosphate + Propanoyl-CoA in the cytosol. Acetate-CoA ligase (ADP-forming) (EC 6.2.1.13), encoded by YT_bin_39_GM001294.
- H2O + Oxaloacetate + Propanoyl-CoA => 2-Methylcitrate + CoA + H+ in the cytosol. 2-methylcitrate synthase (EC 2.3.3.5), no gene assigned.
- 2-Methylcitrate => Cis-2-Methylaconitate + H2O in the cytosol. 2-methylcitrate dehydratase (EC 4.2.1.79), no gene assigned.
- Cis-2-Methylaconitate + H2O <=> Methylisocitrate in the cytosol. 2-methylisocitrate dehydratase (EC 4.2.1.99), encoded by YT_bin_39_GM000293.
- Phosphate + Propanoyl-CoA => CoA + Propanoyl phosphate in the cytosol. Phosphate acetyltransferase (EC 2.3.1.222, 2.3.1.8), encoded by YT_bin_39_GM000330 or YT_bin_39_GM001062.
- ADP + Propanoyl phosphate <=> ATP + Propionate (n-C3:0) in the cytosol. Propionate kinase (EC 2.7.2.15), encoded by YT_bin_39_GM000846.
- Maltose + Maltotriose => D-Glucose + Maltotetraose in the cytosol. Amylomaltase (maltotriose) (EC 2.4.1.25), encoded by YT_bin_39_GM001796.
- Maltose + Maltotetraose => D-Glucose + Maltopentaose in the cytosol. Amylomaltase (maltotetraose) (EC 2.4.1.25), encoded by YT_bin_39_GM001796.
- Maltose + Maltopentaose => D-Glucose + Maltohexaose in the cytosol. Amylomaltase (maltopentaose) (EC 2.4.1.25), encoded by YT_bin_39_GM001796.
- Maltose + Maltohexaose => D-Glucose + Maltoheptaose in the cytosol. Amylomaltase (maltohexaose) (EC 2.4.1.25), encoded by YT_bin_39_GM001796.
- Maltoheptaose + Phosphate <=> D-Glucose 1-phosphate + Maltohexaose in the cytosol. Maltodextrin phosphorylase (maltoheptaose) (EC 2.4.1.1), no gene assigned.
- Maltohexaose + Phosphate <=> D-Glucose 1-phosphate + Maltopentaose in the cytosol. Maltodextrin phosphorylase (maltohexaose) (EC 2.4.1.1), no gene assigned.
- D-Glucose 1-phosphate <=> D-Glucose 6-phosphate in the cytosol. Phosphoglucomutase (EC 5.4.2.2, 5.4.2.5, 5.4.2.8), encoded by YT_bin_39_GM000502 or YT_bin_39_GM001518.
- D-Glucose 6-phosphate + UDPglucose => H+ + Alpha,alpha'-Trehalose 6-phosphate + UDP in the cytosol. Alpha,alpha-trehalose-phosphate synthase (UDP-forming) (EC 2.4.1.15), encoded by YT_bin_39_GM000038.
- H2O + Alpha,alpha'-Trehalose 6-phosphate => Phosphate + Trehalose in the cytosol. Trehalose-phosphatase (EC 3.1.3.12), encoded by YT_bin_39_GM000038 or YT_bin_39_GM001799.
- Trehalose <=> Maltose in the cytosol. Maltose trehalose isomerase (EC 5.4.99.16), encoded by YT_bin_39_GM001792.
- Maltopentaose => Maltotriosyltrehalose in the cytosol. Maltooligosyltrehalose synthase (maltopentaose), encoded by YT_bin_39_GM001795.
- H2O + Maltotriosyltrehalose => Maltotriose + Trehalose in the cytosol. Maltooligosyltrehalose trehalohydrolase (maltotriosyltrehalose), encoded by YT_bin_39_GM001794.
- Maltohexaose => Maltotetraosyltrehalose in the cytosol. Maltooligosyltrehalose synthase (maltohexaose), encoded by YT_bin_39_GM001795.
- H2O + Maltotetraosyltrehalose => Maltotetraose + Trehalose in the cytosol. Maltooligosyltrehalose trehalohydrolase (maltotetraosyltrehalose), encoded by YT_bin_39_GM001794.
- Maltotetraose => Maltosyltrehalose in the cytosol. Maltooligosyltrehalose synthase (maltotetraose), encoded by YT_bin_39_GM001795.
- H2O + Maltosyltrehalose => Maltose + Trehalose in the cytosol. Maltooligosyltrehalose trehalohydrolase (maltosyltrehalose), encoded by YT_bin_39_GM001794.
- Maltoheptaose => Maltopentaosyltrehalose in the cytosol. Maltooligosyltrehalose synthase (maltoheptaose), encoded by YT_bin_39_GM001795.
- H2O + Maltopentaosyltrehalose => Maltopentaose + Trehalose in the cytosol. Maltooligosyltrehalose trehalohydrolase (maltopentaosyltrehalose), encoded by YT_bin_39_GM001794.
- ATP + CoA + Phenylacetic acid => AMP + Phenylacetyl-CoA + Diphosphate in the cytosol. Phenylacetate-CoA ligase (EC 6.2.1.30), encoded by YT_bin_39_GM001749.
- H2O + Phenylacetyl-CoA => CoA + H+ + Phenylacetic acid in the cytosol. Phenylacetyl-CoA thioesterase, no gene assigned.
Boundary reactions, extracellular space, both ways: (S)-Propane-1,2-diol.